bin49.fa_assembly.RAST.mdl (vicru93/Community-scale-metabolic-modelling-in-AD): Citrate cycle (TCA cycle)
Organism: an organism or community that the file does not name
10 reactions and 23 genes.
The model file names no subsystems; reactions are grouped by the subsystem or pathway that their identifiers have in BiGG, VMH, KEGG or MetaCyc, so a group may be only a fragment of its pathway.

1. Pyruvate:carbon-dioxide ligase (ADP-forming) (rxn00250_c0), EC 6.4.1.1
   ATP + Pyruvate + H2CO3 <=> ADP + Phosphate + Oxaloacetate + H+  (cytosol)
   Genes: bin49.fa_assembly.RAST.CDS.1216_mRNA and bin49.fa_assembly.RAST.CDS.1216

2. acetyl-CoA:oxaloacetate C-acetyltransferase (thioester-hydrolysing) (rxn00256_c0), EC 4.1.3.7, 2.3.3.16, 2.3.3.3, 2.3.3.1
   H2O + Acetyl-CoA + Oxaloacetate => CoA + H+ + Citrate  (cytosol)
   Genes: bin49.fa_assembly.RAST.CDS.1578 and bin49.fa_assembly.RAST.CDS.1578_mRNA

3. acetyl-CoA:oxaloacetate C-acetyltransferase [(pro-S)-carboxymethyl-forming, ADP-phosphorylating] (rxn00257_c0), EC 2.3.3.8
   ATP + CoA + Citrate => ADP + Phosphate + Acetyl-CoA + Oxaloacetate  (cytosol)
   Genes: bin49.fa_assembly.RAST.CDS.1852 and bin49.fa_assembly.RAST.CDS.2753 and bin49.fa_assembly.RAST.CDS.1852_mRNA and bin49.fa_assembly.RAST.CDS.1851 and bin49.fa_assembly.RAST.CDS.1851_mRNA and bin49.fa_assembly.RAST.CDS.2753_mRNA

4. citrate hydro-lyase (cis-aconitate-forming) (rxn00974_c0), EC 4.2.1.4, 4.2.1.3
   Citrate <=> H2O + cis-Aconitate  (cytosol)
   Genes: bin49.fa_assembly.RAST.CDS.1877_mRNA and bin49.fa_assembly.RAST.CDS.1224_mRNA and bin49.fa_assembly.RAST.CDS.1224 and bin49.fa_assembly.RAST.CDS.1877

5. isocitrate hydro-lyase (cis-aconitate-forming) (rxn01388_c0), EC 4.2.1.3
   Isocitrate <=> H2O + cis-Aconitate  (cytosol)
   Genes: bin49.fa_assembly.RAST.CDS.1877_mRNA and bin49.fa_assembly.RAST.CDS.1224_mRNA and bin49.fa_assembly.RAST.CDS.1224 and bin49.fa_assembly.RAST.CDS.1877

6. Succinate:CoA ligase (ADP-forming) (rxn00285_c0), EC 6.2.1.5
   ATP + CoA + Succinate <=> ADP + Phosphate + Succinyl-CoA  (cytosol)
   Genes: bin49.fa_assembly.RAST.CDS.2064_mRNA and bin49.fa_assembly.RAST.CDS.2064

7. (S)-malate hydro-lyase (fumarate-forming) (rxn00799_c0), EC 4.2.1.2
   L-Malate <=> H2O + Fumarate  (cytosol)
   Genes: bin49.fa_assembly.RAST.CDS.2799 and bin49.fa_assembly.RAST.CDS.2799_mRNA

8. Isocitrate:NADP+ oxidoreductase (decarboxylating) (rxn01387_c0), EC 1.1.1.42
   NADP + Isocitrate <=> NADPH + H+ + Oxalosuccinate  (cytosol)
   Genes: bin49.fa_assembly.RAST.CDS.1994_mRNA and bin49.fa_assembly.RAST.CDS.1994

9. oxalosuccinate carboxy-lyase (2-oxoglutarate-forming) (rxn00199_c0), EC 1.1.1.42, 4.1.1.-
   H+ + Oxalosuccinate => CO2 + 2-Oxoglutarate  (cytosol)
   Genes: bin49.fa_assembly.RAST.CDS.1994_mRNA and bin49.fa_assembly.RAST.CDS.1994

10. 2-oxoglutarate:ferredoxin oxidoreductase (decarboxylating) (rxn14048_c0), EC 1.2.7.3
   CoA + 2-Oxoglutarate + 2 Oxidizedferredoxin => CO2 + H+ + Succinyl-CoA + 2 Reducedferredoxin  (cytosol)
   Genes: bin49.fa_assembly.RAST.CDS.1508 and bin49.fa_assembly.RAST.CDS.1373 and bin49.fa_assembly.RAST.CDS.1374